Lactobacillus plantarum strain S11T3E (Tjmoutinho/Lactobacillus): Aminobenzoate degradation
Organism: Lactiplantibacillus plantarum
3 reactions and 2 genes.
The model file names no subsystems; reactions are grouped by the subsystem or pathway that their identifiers have in BiGG, VMH, KEGG or MetaCyc, so a group may be only a fragment of its pathway.

1. Acylamide aminohydrolase (rxn03869_c), EC 3.5.1.4
   H2O + Benzamide -> NH3 + Benzoate  (cytosol)
   Genes: 1590_._480_._peg_._2602

2. rxn03721 (rxn03721_c), EC 3.1.8.1
   H2O + DNTP <-> H+ + PNP + DETP  (cytosol)
   Genes: 1590_._480_._peg_._1305

3. rxn03837 (rxn03837_c), EC 3.1.8.1
   H2O + Paraoxon <-> H+ + PNP + Diethylphosphoric acid  (cytosol)
   Genes: 1590_._480_._peg_._1305

Genes: 1590_._480_._peg_._2602, 1590_._480_._peg_._1305